Sulfur relay system - Paraburkholderia sp. PGU19
KEGG pathway papg04122
Organism: Paraburkholderia sp. PGU19 (Prokaryotes > Bacteria > Betaproteobacteria > Burkholderiales)
Genes are placed on KEGG's reference pathway by orthology. The organism may not use every step.
Only part of this genome's gene assignments is listed here.
Class: Genetic Information Processing > Folding, sorting and degradation

Ubiquitin and ubiquitin-like proteins (Ubls) are signalling messengers that control many cellular functions, such as cell proliferation, apoptosis, and DNA repair. It is suggested that Ub-protein modification evolved from prokaryotic sulfurtransfer systems. Molybdenum cofactor (Moco) and thiamin are sulfur-containing cofactors whose biosynthesis includes a key sulfur transfer step that uses unique sulfur carrier proteins, MoaD and ThiS. Ubiquitin, MoaD, and ThiS are all structurally related proteins whose C-termini are activated through adenylation by homologous E1-like enzymes. s2T biosynthesis may share similar chemistry with Moco and thiamin synthesis. In Saccharomyces cerevisiae, Urm1 and Uba4 function as part of a ubl protein conjugation system, though they have sequence homology to bacterial sulfur-transfer enzymes and the ability to function in sulfur transfer.

Genes:
- moaE (PPGU19_019120): molybdopterin synthase catalytic subunit [K03635; EC 2.8.1.12]
- moaC (PPGU19_005740): cyclic pyranopterin monophosphate synthase [K03637; EC 4.6.1.17]
- moaA (PPGU19_009770): GTP 3',8-cyclase [K03639; EC 4.1.99.22]
